AGORA2 Streptococcus mutans W6: genome-scale metabolic model of Streptococcus mutans W6 (version 2.01)
AGORA2 reconstructs the metabolism of human-associated microbes: drafts from KBase/ModelSEED refined with the DEMETER pipeline (Heinken et al. 2023, PMID 36658342).

The model has 1372 reactions, 1328 metabolites and 888 genes. Metabolites by compartment: cytosol 1170, extracellular space 158.

Subsystems (reactions, genes):
- Exchange/demand reaction: 168, 126
- Transport, extracellular: 150, 108
- Glycerophospholipid metabolism: 129, 39
- Fatty acid synthesis: 108, 6
- Cell wall biosynthesis: 61, 34
- Nucleotide interconversion: 56, 48
- Glycolysis/gluconeogenesis: 30, 47
- Xenobiotics metabolism: 27, 17
- Valine, leucine, and isoleucine metabolism: 26, 20
- Folate metabolism: 26, 29
- Methionine and cysteine metabolism: 25, 35
- Pyrimidine synthesis: 22, 16
- Starch and sucrose metabolism: 20, 13
- Arginine and proline metabolism: 19, 19
- Peptide metabolism: 18, 3
- Ubiquinone and other terpenoid-quinone biosynthesis: 16, 1
- Pyruvate metabolism: 16, 26
- Purine catabolism: 15, 17
- Flavonoid, isoflavonoid, and polyphenol metabolism: 15, 10
- Histidine metabolism: 15, 16
- Pyrimidine catabolism: 15, 16
- Tryptophan metabolism: 14, 14
- Aminosugar metabolism: 14, 17
- Glycine, serine, alanine, and threonine metabolism: 14, 15
- Fructose and mannose metabolism: 14, 23
- NAD metabolism: 14, 16
- Pentose phosphate pathway: 13, 17
- Phenylalanine metabolism: 12, 19
- Lysine metabolism: 11, 12
- Galactose metabolism: 11, 16
- Plant polysaccharide degradation: 11, 6
- Fatty acid oxidation: 11, 12
- Purine synthesis: 11, 11
- CoA synthesis: 10, 11
- Vitamin B12 metabolism: 10, 1
- Propanoate metabolism: 9, 16
- Reactions with no subsystem: 9, 13
- Vitamin B6 metabolism: 8, 10
- Pentose and glucuronate interconversions: 8, 12
- Urea cycle: 8, 7
- Alanine and aspartate metabolism: 8, 9
- Glutamate metabolism: 8, 13
- Sulfur metabolism: 7, 10
- Citric acid cycle: 7, 10
- Heme synthesis: 7, 2
- Squalene and cholesterol synthesis: 7, 14
- Terpenoid backbone biosynthesis: 6, 3
- Vitamin B2 metabolism: 6, 10
- Miscellaneous: 6, 10
- Inositol phosphate metabolism: 6, 6
- Thiamine metabolism: 6, 8
- Tyrosine metabolism: 5, 14
- Beta-alanine metabolism: 5, 9
- Butanoate metabolism: 5, 9
- Glutathione metabolism: 5, 7
- O-glycan degradation: 5, 2
- Nucleotide salvage pathway: 4, 7
- N-glycan degradation: 4, 2
- Drug metabolism: 4, 3
- Nucleotide sugar metabolism: 4, 8
- Tetrahydrobiopterin metabolism: 4, 4
- Cholesterol metabolism: 4, 4
- Lipopolysaccharide biosynthesis: 4, 6
- Vitamin A metabolism: 4, 5
- Unassigned: 4, 9
- Sphingolipid metabolism: 3, 1
- Ascorbate and aldarate metabolism: 3, 4
- Glyoxylate and dicarboxylate metabolism: 3, 5
- Benzoate degradation: 2, 4
- Zeatin biosynthesis: 2, 2
- Aminobenzoate degradation: 2, 2
- Atrazine degradation: 2, 2
- C5-branched dibasic acid metabolism: 2, 3
- Methane metabolism: 2, 2
- Bile acid metabolism: 2, 3
- tRNA Charging: 2, 1
- Histone phosphorylation: 2, 6
- Limonene and pinene degradation: 2, 2
- ROS detoxification: 2, 3
- Taurine and hypotaurine metabolism: 2, 2
- Steroid metabolism: 1, 1
- Biotin metabolism: 1, 4
- Toluene degradation: 1, 1
- Geraniol degradation: 1, 2
- Biosynthesis of siderophore group nonribosomal peptides: 1, 4
- Primary amine metabolism: 1, 2
- Cyanoamino acid metabolism: 1, 2
- Oxidative phosphorylation: 1, 2
- Lipoate metabolism: 1, 1
- Isoquinoline alkaloid biosynthesis: 1, 1
- Carbon fixation in photosynthetic organisms: 1, 1
- Selenoamino acid metabolism: 1, 4
- Others: 1, 3
- CoA catabolism: 1, 1
- Bile acid synthesis: 1, 2